# Pathogenic Escherichia coli infection - Escherichia coli O7:K1 CE10
KEGG pathway eoc05130
Organism: Escherichia coli O7:K1 CE10 (Prokaryotes > Bacteria > Enterobacteria > Escherichia)
The steps and any description are KEGG's general ones. This genome's genes are matched to them by orthology.
Class: Human Diseases > Infectious disease: bacterial

Genes
  gapC (CE10_1615): glyceraldehyde-3-phosphate dehydrogenase (phosphorylating) [K00134; EC 1.2.1.12]
  gapA (CE10_2059): glyceraldehyde-3-phosphate dehydrogenase [K00134; EC 1.2.1.12]
  prgI (CE10_3286): type III secretion system needle protein [K03221]
  eprJ (CE10_3285): type III secretion apparatus protein EprJ [K22487]
